ecHuman-integrated (HanhanXioyoge/ECOMAP): Reactions with no subsystem (part 39 of 108)
Organism: Homo sapiens
26638 reactions and 2328 genes.

9110. 19-hydroxyandrostenedione,NADPH---hemoprotein reductase:oxygen 19-oxidoreductase, EC 1.14.14.1
   4-androstene-3,17-dione + 2 H+ + O2 => 19-hydroxyandrostenedione + H2O  (cytosol)
   Genes: CYP4F8

9111. 19-hydroxyandrostenedione,NADPH---hemoprotein reductase:oxygen 19-oxidoreductase, EC 1.14.14.1
   4-androstene-3,17-dione + 2 H+ + O2 => 19-hydroxyandrostenedione + H2O  (cytosol)
   Genes: CYP2B6

9112. 19-hydroxyandrostenedione,NADPH---hemoprotein reductase:oxygen 19-oxidoreductase, EC 1.14.14.1
   4-androstene-3,17-dione + 2 H+ + O2 => 19-hydroxyandrostenedione + H2O  (cytosol)
   Genes: CYP2F1

9113. 19-hydroxyandrostenedione,NADPH---hemoprotein reductase:oxygen 19-oxidoreductase, EC 1.14.14.1
   4-androstene-3,17-dione + 2 H+ + O2 => 19-hydroxyandrostenedione + H2O  (cytosol)
   Genes: CYP2A13

9114. 19-hydroxyandrostenedione,NADPH---hemoprotein reductase:oxygen 19-oxidoreductase, EC 1.14.14.1
   4-androstene-3,17-dione + 2 H+ + O2 => 19-hydroxyandrostenedione + H2O  (cytosol)
   Genes: CYP2A7

9115. 19-hydroxyandrostenedione,NADPH---hemoprotein reductase:oxygen 19-oxidoreductase, EC 1.14.14.1
   4-androstene-3,17-dione + 2 H+ + O2 => 19-hydroxyandrostenedione + H2O  (cytosol)
   Genes: CYP2A6

9116. 19-hydroxyandrostenedione,NADPH---hemoprotein reductase:oxygen 19-oxidoreductase, EC 1.14.14.1
   4-androstene-3,17-dione + 2 H+ + O2 => 19-hydroxyandrostenedione + H2O  (cytosol)
   Genes: CYP3A5

9117. 19-hydroxyandrostenedione,NADPH---hemoprotein reductase:oxygen 19-oxidoreductase, EC 1.14.14.1
   4-androstene-3,17-dione + 2 H+ + O2 => 19-hydroxyandrostenedione + H2O  (cytosol)
   Genes: CYP2C18

9118. 19-hydroxyandrostenedione,NADPH---hemoprotein reductase:oxygen 19-oxidoreductase, EC 1.14.14.1
   4-androstene-3,17-dione + 2 H+ + O2 => 19-hydroxyandrostenedione + H2O  (cytosol)
   Genes: CYP2E1

9119. 19-hydroxyandrostenedione,NADPH---hemoprotein reductase:oxygen 19-oxidoreductase, EC 1.14.14.1
   4-androstene-3,17-dione + 2 H+ + O2 => 19-hydroxyandrostenedione + H2O  (cytosol)
   Genes: CYP2J2

9120. 19-hydroxyandrostenedione,NADPH---hemoprotein reductase:oxygen 19-oxidoreductase, EC 1.14.14.1
   4-androstene-3,17-dione + 2 H+ + O2 => 19-hydroxyandrostenedione + H2O  (cytosol)
   Genes: CYP19A1

9121. 19-hydroxyandrostenedione,NADPH---hemoprotein reductase:oxygen 19-oxidoreductase, EC 1.14.14.1
   4-androstene-3,17-dione + 2 H+ + O2 => 19-hydroxyandrostenedione + H2O  (cytosol)
   Genes: CYP1B1

9122. 19-hydroxyandrostenedione,NADPH---hemoprotein reductase:oxygen 19-oxidoreductase, EC 1.14.14.1
   4-androstene-3,17-dione + 2 H+ + O2 => 19-hydroxyandrostenedione + H2O  (cytosol)
   Genes: CYP2C9

9123. Hydroxylation of Androst-4-Ene-3, 17-Dione, EC 1.14.14.1
   4-androstene-3,17-dione + H+ + NADPH + O2 => H2O + NADP+ + 19-Hydroxyandrost-4-Ene-3,17-Dione  (cytosol)
   Genes: CYP2D6

9124. Androsterone:NAD+ oxidoreductase, EC 1.1.1.209, 1.1.1.213, 1.1.1.50
   5alpha-androstane-3,17-dione + H+ + NADH => androsterone + NAD+  (cytosol)
   Genes: AKR1C2

9125. Androsterone:NAD+ oxidoreductase, EC 1.1.1.209, 1.1.1.213, 1.1.1.50
   5alpha-androstane-3,17-dione + H+ + NADH => androsterone + NAD+  (cytosol)
   Genes: AKR1C1

9126. Androsterone:NAD+ oxidoreductase, EC 1.1.1.209, 1.1.1.213, 1.1.1.50
   5alpha-androstane-3,17-dione + H+ + NADH => androsterone + NAD+  (cytosol)
   Genes: AKR1C3

9127. Androsterone:NAD+ oxidoreductase, EC 1.1.1.209, 1.1.1.213, 1.1.1.50
   5alpha-androstane-3,17-dione + H+ + NADH => androsterone + NAD+  (cytosol)
   Genes: AKR1C4

9128. Androsterone:NADP+ oxidoreductase, EC 1.1.1.209, 1.1.1.213, 1.1.1.50
   5alpha-androstane-3,17-dione + H+ + NADPH => androsterone + NADP+  (cytosol)
   Genes: AKR1C2

9129. Androsterone:NADP+ oxidoreductase, EC 1.1.1.209, 1.1.1.213, 1.1.1.50
   5alpha-androstane-3,17-dione + H+ + NADPH => androsterone + NADP+  (cytosol)
   Genes: AKR1C1

9130. Androsterone:NADP+ oxidoreductase, EC 1.1.1.209, 1.1.1.213, 1.1.1.50
   5alpha-androstane-3,17-dione + H+ + NADPH => androsterone + NADP+  (cytosol)
   Genes: AKR1C3

9131. Androsterone:NADP+ oxidoreductase, EC 1.1.1.209, 1.1.1.213, 1.1.1.50
   5alpha-androstane-3,17-dione + H+ + NADPH => androsterone + NADP+  (cytosol)
   Genes: AKR1C4

9132. MAR01970_EXP_2, EC 5.3.3.1
   5-androstene-3,17-dione + H+ + NAD+ => 4-androstene-3,17-dione + NADH  (cytosol)
   Genes: HSD3B2

9133. dehydroepiandrosterone:NAD+ oxidoreductase, EC 1.1.1.145
   dehydroepiandrosterone + NAD+ => 5-androstene-3,17-dione + H+ + NADH  (cytosol)
   Genes: HSD3B2

9134. 3'-phosphoadenylylsulfate:alcohol sulfotransferase, EC 2.8.2.4
   dehydroepiandrosterone + PAPS => dehydroepiandrosterone sulfate + H+ + PAP  (cytosol)
   Genes: SULT1E1

9135. 3beta-Hydroxyandrost-5-en-17-one 3-sulfate sulfohydrolase, EC 3.1.6.2
   dehydroepiandrosterone sulfate + H2O => dehydroepiandrosterone + H+ + sulfate  (cytosol)
   Genes: STS

9136. MAR01959_EXP_1, EC 1.14.99.-
   17alpha-hydroxypregnenolone + NADPH + O2 => acetate + dehydroepiandrosterone + H2O + NADP+  (cytosol)
   Genes: CYP17A1

9137. MAR01959_EXP_2, EC 1.14.99.-
   17alpha-hydroxypregnenolone + NADPH + O2 => acetate + dehydroepiandrosterone + H2O + NADP+  (cytosol)
   Genes: BCO2

9138. MAR01962, EC 2.8.2.2
   17alpha-hydroxypregnenolone + PAPS => 17alpha-hydroxypregnenolone sulfate + H+ + PAP  (cytosol)
   Genes: SULT2B1

9139. MAR01963, EC 3.1.6.2
   17alpha-hydroxypregnenolone sulfate + H2O => 17alpha-hydroxypregnenolone + H+ + sulfate  (cytosol)
   Genes: STS

9140. 17alpha-Hydroxypregnenolone:NAD+ 3-oxidoreductase, EC 1.1.1.145
   17alpha-hydroxypregnenolone + NAD+ => H+ + NADH + pregn-5-ene-3,20-dione-17-ol  (cytosol)
   Genes: HSD3B1

9141. MAR01983_EXP_1, EC 5.3.3.1
   pregn-5-ene-3,20-dione-17-ol => 17alpha-hydroxyprogesterone  (cytosol)
   Genes: HSD3B1

9142. MAR01985_EXP_1, EC 1.14.99.-
   17alpha-hydroxyprogesterone + NADPH + O2 => 4-androstene-3,17-dione + acetate + H2O + NADP+  (cytosol)
   Genes: CYP17A1

9143. MAR01985_EXP_2, EC 1.14.99.-
   17alpha-hydroxyprogesterone + NADPH + O2 => 4-androstene-3,17-dione + acetate + H2O + NADP+  (cytosol)
   Genes: BCO2

9144. MAR01988, EC 1.14.99.10
   17alpha-hydroxyprogesterone + H+ + NADPH + O2 => 11-deoxycortisol + H2O + NADP+  (cytosol)
   Genes: CYP21A2

9145. steroid,reduced-adrenal-ferredoxin:oxygen oxidoreductase (11-hydroxylating), EC 1.14.15.4
   17alpha-hydroxyprogesterone + H+ + NADPH + O2 => 21-deoxycortisol + H2O + NADP+  (cytosol)
   Genes: CYP11B1

9146. steroid,reduced-adrenal-ferredoxin:oxygen oxidoreductase (11-hydroxylating), EC 1.14.15.4
   17alpha-hydroxyprogesterone + H+ + NADPH + O2 => 21-deoxycortisol + H2O + NADP+  (cytosol)
   Genes: CYP11B2

9147. MAR01983_EXP_2, EC 5.3.3.1
   pregn-5-ene-3,20-dione-17-ol => 17alpha-hydroxyprogesterone  (cytosol)
   Genes: HSD3B2

9148. 17alpha-Hydroxypregnenolone:NAD+ 3-oxidoreductase, EC 1.1.1.145
   17alpha-hydroxypregnenolone + NAD+ => H+ + NADH + pregn-5-ene-3,20-dione-17-ol  (cytosol)
   Genes: HSD3B2

9149. 17alpha-Hydroxypregnenolone:NAD+ 3-oxidoreductase, EC 5.3.3.1
   17alpha-hydroxypregnenolone + NAD+ => 17alpha-hydroxyprogesterone + H+ + NADH  (cytosol)
   Genes: HSD3B1

9150. 17alpha-Hydroxypregnenolone:NAD+ 3-oxidoreductase, EC 5.3.3.1
   17alpha-hydroxypregnenolone + NAD+ => 17alpha-hydroxyprogesterone + H+ + NADH  (cytosol)
   Genes: HSD3B2

9151. MAR01931_EXP_1, EC 1.1.1.21
   H+ + isocaproic-aldehyde + NADPH => 4-methylpentan-1-ol + NADP+  (cytosol)
   Genes: AKR1B1

9152. MAR01931_EXP_2, EC 1.1.1.21
   H+ + isocaproic-aldehyde + NADPH => 4-methylpentan-1-ol + NADP+  (cytosol)
   Genes: AKR1B10

9153. 20alpha-Hydroxycholesterol:oxygen oxidoreductase (side-chain-cleaving), EC 1.14.15.6
   20-hydroxycholesterol + 2 H+ + O2 + 2 reduced adrenal ferredoxin => 20alpha,22beta dihydroxycholesterol + H2O + 2 oxidized adrenal ferredoxin  (cytosol)
   Genes: CYP11A1

9154. 3'-phosphoadenylyl-sulfate:pregnenolone sulfotransferase, EC 2.8.2.2
   PAPS + pregnenolone => H+ + PAP + pregnenolone sulfate  (cytosol)
   Genes: SULT2B1

9155. Pregnenolone-sulfate sulfohydrolase, EC 3.1.6.2
   H2O + pregnenolone sulfate => H+ + pregnenolone + sulfate  (cytosol)
   Genes: STS

9156. Formation of 21-hydroxypregnenolone, EC 1.14.99.10
   H+ + NADPH + O2 + pregnenolone => 21-hydroxypregnenolone + H2O + NADP+  (cytosol)
   Genes: CYP21A2

9157. Formation of 11-deoxycorticosterone, EC 1.1.1.145, 5.3.3.1
   21-hydroxypregnenolone + NAD+ => 11-deoxycorticosterone + H+ + NADH  (cytosol)
   Genes: HSD3B1

9158. 11-deoxycorticosterone,reduced ferredoxin:oxygen oxidoreductase (11-hydroxylating), EC 1.14.15.4
   11-deoxycorticosterone + 2 H+ + O2 + 2 reduced ferredoxin => corticosterone + H2O + 2 oxidized ferredoxin  (cytosol)
   Genes: CYP11B1

9159. 11-deoxycorticosterone,reduced ferredoxin:oxygen oxidoreductase (11-hydroxylating), EC 1.14.15.4
   11-deoxycorticosterone + 2 H+ + O2 + 2 reduced ferredoxin => corticosterone + H2O + 2 oxidized ferredoxin  (cytosol)
   Genes: CYP11B2

9160. Formation of 11-deoxycorticosterone, EC 1.1.1.145, 5.3.3.1
   21-hydroxypregnenolone + NAD+ => 11-deoxycorticosterone + H+ + NADH  (cytosol)
   Genes: HSD3B2

9161. pregnenolone,NADPH:oxygen oxidoreductase (7alpha-hydroxylating), EC 1.14.13.100
   H+ + NADPH + O2 + pregnenolone => 7alpha-hydroxypregnenolone + H2O + NADP+  (cytosol)
   Genes: CYP7B1

9162. MAR01944, EC 1.14.99.9
   H+ + NADPH + O2 + pregnenolone => 17alpha-hydroxypregnenolone + H2O + NADP+  (cytosol)
   Genes: CYP17A1

9163. Pregnenolone:NAD+ 3-oxidoreductase, EC 1.1.1.145
   NAD+ + pregnenolone => H+ + NADH + pregn-5-ene-3,20-dione  (cytosol)
   Genes: HSD3B1

9164. MAR01980_EXP_1, EC 5.3.3.1
   pregn-5-ene-3,20-dione => progesterone  (cytosol)
   Genes: HSD3B1

9165. MAR01981, EC 1.14.99.9
   H+ + NADPH + O2 + progesterone => 17alpha-hydroxyprogesterone + H2O + NADP+  (cytosol)
   Genes: CYP17A1

9166. progesterone,reduced ferredoxin:oxygen oxidoreductase (11-hydroxylating), EC 1.14.15.4
   H+ + NADPH + O2 + progesterone => 11beta-hydroxyprogesterone + H2O + NADP+  (cytosol)
   Genes: CYP11B1

9167. progesterone,reduced ferredoxin:oxygen oxidoreductase (11-hydroxylating), EC 1.14.15.4
   H+ + NADPH + O2 + progesterone => 11beta-hydroxyprogesterone + H2O + NADP+  (cytosol)
   Genes: CYP11B2

9168. 5alpha-pregnane-3,20-dione:NADP+ delta4-oxidoreductase (reversible), EC 1.3.1.30
   H+ + NADPH + progesterone => 5alpha-pregnane-3,20-dione + NADP+  (cytosol)
   Genes: SRD5A3

9169. 5alpha-pregnane-3,20-dione:NADP+ delta4-oxidoreductase, EC 1.3.1.30
   5alpha-pregnane-3,20-dione + NADP+ => H+ + NADPH + progesterone  (cytosol)
   Genes: SRD5A3

9170. 5alpha-pregnane-3,20-dione:NADP+ delta4-oxidoreductase (reversible), EC 1.3.1.30
   H+ + NADPH + progesterone => 5alpha-pregnane-3,20-dione + NADP+  (cytosol)
   Genes: SRD5A1

9171. 5alpha-pregnane-3,20-dione:NADP+ delta4-oxidoreductase, EC 1.3.1.30
   5alpha-pregnane-3,20-dione + NADP+ => H+ + NADPH + progesterone  (cytosol)
   Genes: SRD5A1

9172. 5alpha-pregnane-3,20-dione:NADP+ delta4-oxidoreductase (reversible), EC 1.3.1.30
   H+ + NADPH + progesterone => 5alpha-pregnane-3,20-dione + NADP+  (cytosol)
   Genes: SRD5A2

9173. 5alpha-pregnane-3,20-dione:NADP+ delta4-oxidoreductase, EC 1.3.1.30
   5alpha-pregnane-3,20-dione + NADP+ => H+ + NADPH + progesterone  (cytosol)
   Genes: SRD5A2

9174. MAR02007, EC 1.14.99.10
   H+ + NADPH + O2 + progesterone => 11-deoxycorticosterone + H2O + NADP+  (cytosol)
   Genes: CYP21A2

9175. 20alpha-Hydroxy-4-pregnen-3-one:NADP+ 20-oxidoreductase
   H+ + NADPH + progesterone => 20alpha-hydroxy-4-pregnen-3-one + NADP+  (cytosol)
   Genes: AKR1C1

9176. 20alpha-Hydroxy-4-pregnen-3-one:NAD+ 20-oxidoreductase
   20alpha-hydroxy-4-pregnen-3-one + NAD+ => H+ + NADH + progesterone  (cytosol)
   Genes: AKR1C1

9177. 3alpha-hydroxy-5alpha-pregnan-20-one:NADP+ 3-oxidoreductase (A-specific) (reversible), EC 1.1.1.213
   5alpha-pregnane-3,20-dione + H+ + NADPH => allopregnanolone + NADP+  (cytosol)
   Genes: AKR1C2

9178. 3alpha-hydroxy-5alpha-pregnan-20-one:NADP+ 3-oxidoreductase (A-specific), EC 1.1.1.213
   allopregnanolone + NADP+ => 5alpha-pregnane-3,20-dione + H+ + NADPH  (cytosol)
   Genes: AKR1C2

9179. 3alpha-hydroxy-5alpha-pregnan-20-one:NADP+ 3-oxidoreductase (A-specific) (reversible), EC 1.1.1.213
   5alpha-pregnane-3,20-dione + H+ + NADPH => allopregnanolone + NADP+  (cytosol)
   Genes: AKR1C1

9180. 3alpha-hydroxy-5alpha-pregnan-20-one:NADP+ 3-oxidoreductase (A-specific), EC 1.1.1.213
   allopregnanolone + NADP+ => 5alpha-pregnane-3,20-dione + H+ + NADPH  (cytosol)
   Genes: AKR1C1

9181. 3alpha-hydroxy-5alpha-pregnan-20-one:NADP+ 3-oxidoreductase (A-specific) (reversible), EC 1.1.1.213
   5alpha-pregnane-3,20-dione + H+ + NADPH => allopregnanolone + NADP+  (cytosol)
   Genes: AKR1C3

9182. 3alpha-hydroxy-5alpha-pregnan-20-one:NADP+ 3-oxidoreductase (A-specific), EC 1.1.1.213
   allopregnanolone + NADP+ => 5alpha-pregnane-3,20-dione + H+ + NADPH  (cytosol)
   Genes: AKR1C3

9183. 3alpha-hydroxy-5alpha-pregnan-20-one:NADP+ 3-oxidoreductase (A-specific) (reversible), EC 1.1.1.213
   5alpha-pregnane-3,20-dione + H+ + NADPH => allopregnanolone + NADP+  (cytosol)
   Genes: AKR1C4

9184. 3alpha-hydroxy-5alpha-pregnan-20-one:NADP+ 3-oxidoreductase (A-specific), EC 1.1.1.213
   allopregnanolone + NADP+ => 5alpha-pregnane-3,20-dione + H+ + NADPH  (cytosol)
   Genes: AKR1C4

9185. MAR02004, EC 1.1.1.50
   5alpha-pregnane-3,20-dione + H+ + NADH => allopregnanolone + NAD+  (cytosol)
   Genes: AKR1C4

9186. (reversible), EC 1.1.1.50
   allopregnanolone + NAD+ => 5alpha-pregnane-3,20-dione + H+ + NADH  (cytosol)
   Genes: AKR1C4

9187. MAR02005, EC 1.14.99.10
   allopregnanolone + H+ + NADH + O2 => 21-hydroxyallopregnanolone + H2O + NAD+  (cytosol)
   Genes: CYP21A2

9188. MAR01980_EXP_2, EC 5.3.3.1
   pregn-5-ene-3,20-dione => progesterone  (cytosol)
   Genes: HSD3B2

9189. Pregnenolone:NAD+ 3-oxidoreductase, EC 1.1.1.145
   NAD+ + pregnenolone => H+ + NADH + pregn-5-ene-3,20-dione  (cytosol)
   Genes: HSD3B2

9190. Pregnenolone:NAD+ 3-oxidoreductase, EC 5.3.3.1
   NAD+ + pregnenolone => H+ + NADH + progesterone  (cytosol)
   Genes: HSD3B1

9191. Pregnenolone:NAD+ 3-oxidoreductase, EC 5.3.3.1
   NAD+ + pregnenolone => H+ + NADH + progesterone  (cytosol)
   Genes: HSD3B2

9192. 3'-phospho-5'-adenylyl sulfate 3'-phosphohydrolase, EC 3.1.3.7
   H2O + PAPS => adenylyl sulfate + Pi  (cytosol)
   Genes: BPNT2

9193. 3'-phospho-5'-adenylyl sulfate 3'-phosphohydrolase, EC 3.1.3.7
   H2O + PAPS => adenylyl sulfate + Pi  (cytosol)
   Genes: BPNT1

9194. MAR04188
   2 H+ + 4 NADPH + PAPS => activated sulphur + 3 H2O + 4 NADP+ + PAP  (cytosol)

9195. 3'-phosphoadenylyl-sulfate:7-hydroxymethyl-12-methylbenz[a]anthracene sulfotransferase, EC 2.8.2.14
   7-hydroxymethyl-12-methylbenz[a]anthracene + PAPS => 7-hydroxymethyl-12-methylbenz[a]anthracene sulfate + PAP  (cytosol)
   Genes: SULT2A1

9196. thiocarboxylated molybdopterin synthase:cyclic pyranopterin phosphate sulfurtransferase
   cPMP + 7 H+ + 8 NADPH + 2 PAPS => 8 H2O + molybdopterin + 8 NADP+ + 2 PAP  (cytosol)
   Genes: MOCS2

9197. ATP:molybdopterin adenylyltransferase, EC 2.7.7.75
   ATP + H+ + molybdopterin => adenylated molybdopterin + PPi  (cytosol)
   Genes: GPHN

9198. MAR07688_EXP_1, EC 2.8.2.1
   PAPS + PNP => 4-nitrophenyl-sulfate + H+ + PAP  (cytosol)
   Genes: SULT1A1

9199. MAR07688_EXP_2, EC 2.8.2.1
   PAPS + PNP => 4-nitrophenyl-sulfate + H+ + PAP  (cytosol)
   Genes: SULT1A2

9200. MAR07688_EXP_3, EC 2.8.2.1
   PAPS + PNP => 4-nitrophenyl-sulfate + H+ + PAP  (cytosol)
   Genes: SULT1A4

9201. MAR07688_EXP_4, EC 2.8.2.1
   PAPS + PNP => 4-nitrophenyl-sulfate + H+ + PAP  (cytosol)
   Genes: SULT1A3

9202. (3R)-3-hydroxyhexanoyl-[acyl-carrier-protein]:NADP+ oxidoreductase, EC 2.3.1.85, 2.3.1.86, 1.1.1.100
   3-oxohexanoyl-[ACP] + H+ + NADPH => D-3-hydroxyhexanoyl-[ACP] + NADP+  (cytosol)
   Genes: FASN

9203. (3R)-3-hydroxybutanoyl-[acyl-carrier-protein] hydro-lyase, EC 2.3.1.85, 4.2.1.59
   D-3-hydroxyhexanoyl-[ACP] => (2E)-hexenoyl-[ACP] + H2O  (cytosol)
   Genes: FASN

9204. hexanoyl-[acp]:NADP+ trans-2-oxidoreductase, EC 2.3.1.85, 1.3.1.39
   (2E)-hexenoyl-[ACP] + H+ + NADPH => hexanoyl-[ACP] + NADP+  (cytosol)
   Genes: FASN

9205. hexanoyl-[acyl-carrier protein]:malonyl-[acyl-carrier-protein] C-acyltransferase (decarboxylating), EC 2.3.1.85, 2.3.1.41, 2.3.1.179
   H+ + hexanoyl-[ACP] + malonyl-[ACP] => [ACP] + 3-oxooctanoyl-[ACP] + CO2  (cytosol)
   Genes: OXSM

9206. (3R)-3-hydroxyoctanoyl-[acyl-carrier-protein]:NADP+ oxidoreductase, EC 2.3.1.85, 2.3.1.86, 1.1.1.100
   3-oxooctanoyl-[ACP] + H+ + NADPH => (R)-3-hydroxyoctanoyl-[ACP] + NADP+  (cytosol)
   Genes: FASN

9207. (3R)-3-hydroxyoctanoyl-[acyl-carrier-protein] hydro-lyase, EC 2.3.1.85, 4.2.1.59
   (R)-3-hydroxyoctanoyl-[ACP] => (2E)-octenoyl-[ACP] + H2O  (cytosol)
   Genes: FASN

9208. octanoyl-[acp]:NADP+ trans-2-oxidoreductase, EC 2.3.1.85, 1.3.1.39
   (2E)-octenoyl-[ACP] + H+ + NADPH => NADP+ + octanoyl-[ACP]  (cytosol)
   Genes: FASN

9209. Octanoyl-[acyl-carrier protein]:malonyl-[acyl-carrier-protein] C-acyltransferase (decarboxylating), EC 2.3.1.85, 2.3.1.41, 2.3.1.179
   H+ + malonyl-[ACP] + octanoyl-[ACP] => [ACP] + 3-oxodecanoyl-[ACP] + CO2  (cytosol)
   Genes: OXSM

9210. (3R)-3-hydroxydecanoyl-[acyl-carrier-protein]:NADP+ oxidoreductase, EC 2.3.1.85, 2.3.1.86, 1.1.1.100
   3-oxodecanoyl-[ACP] + H+ + NADPH => (R)-3-hydroxydecanoyl-[ACP] + NADP+  (cytosol)
   Genes: FASN

9211. (3R)-3-hydroxydecanoyl-[acyl-carrier-protein] hydro-lyase, EC 2.3.1.85, 4.2.1.59
   (R)-3-hydroxydecanoyl-[ACP] => (2E)-decenoyl-[ACP] + H2O  (cytosol)
   Genes: FASN

9212. decanoyl-[acp]:NADP+ trans-2-oxidoreductase, EC 2.3.1.85, 1.3.1.39
   (2E)-decenoyl-[ACP] + H+ + NADPH => decanoyl-[ACP] + NADP+  (cytosol)
   Genes: FASN

9213. Decanoyl-[acyl-carrier protein]:malonyl-[acyl-carrier-protein] C-acyltransferase (decarboxylating), EC 2.3.1.85, 2.3.1.41, 2.3.1.179
   decanoyl-[ACP] + H+ + malonyl-[ACP] => [ACP] + 3-oxododecanoyl-[ACP] + CO2  (cytosol)
   Genes: OXSM

9214. (3R)-3-hydroxydodecanoyl-[acyl-carrier-protein]:NADP+ oxidoreductase, EC 2.3.1.85, 2.3.1.86, 1.1.1.100
   3-oxododecanoyl-[ACP] + H+ + NADPH => D-3-hydroxydodecanoyl-[ACP] + NADP+  (cytosol)
   Genes: FASN

9215. (3R)-3-hydroxydodecanoyl-[acyl-carrier-protein] hydro-lyase, EC 2.3.1.85, 4.2.1.59
   D-3-hydroxydodecanoyl-[ACP] => (2E)-dodecenoyl-[ACP] + H2O  (cytosol)
   Genes: FASN

9216. dodecanoyl-[acp]:NADP+ trans-2-oxidoreductase, EC 2.3.1.85, 1.3.1.39
   (2E)-dodecenoyl-[ACP] + H+ + NADPH => dodecanoyl-[ACP] + NADP+  (cytosol)
   Genes: FASN

9217. dodecanoyl-[acyl-carrier-protein] hydrolase, EC 3.1.2.14, 3.1.2.21
   dodecanoyl-[ACP] + H2O => [ACP] + H+ + lauric acid  (cytosol)
   Genes: OLAH

9218. MAR00188_EXP_5, EC 6.2.1.3
   ATP + CoA + lauric acid => AMP + lauroyl-CoA + PPi  (cytosol)
   Genes: SLC27A2

9219. MAR00188_EXP_6, EC 6.2.1.3
   ATP + CoA + lauric acid => AMP + lauroyl-CoA + PPi  (cytosol)
   Genes: ACSL1

9220. MAR00188_EXP_7, EC 6.2.1.3
   ATP + CoA + lauric acid => AMP + lauroyl-CoA + PPi  (cytosol)
   Genes: ACSL6

9221. MAR00188_EXP_8, EC 6.2.1.3
   ATP + CoA + lauric acid => AMP + lauroyl-CoA + PPi  (cytosol)
   Genes: ACSL5

9222. MAR08036_EXP_1, EC 1.14.15.3
   H+ + lauric acid + NADPH + O2 => 12-hydroxydodecanoic acid + H2O + NADP+  (cytosol)
   Genes: CYP4A22

9223. MAR08036_EXP_2, EC 1.14.15.3
   H+ + lauric acid + NADPH + O2 => 12-hydroxydodecanoic acid + H2O + NADP+  (cytosol)
   Genes: CYP4A11

9224. MAR20056, EC 1.2.1.3, 1.2.1.48, 1.2.1.5
   2 H+ + lauric acid + NADH => H2O + NAD+ + dodecanal  (cytosol)
   Genes: ALDH3A2

9225. dodecanoyl-[acyl-carrier-protein] hydrolase, EC 3.1.2.14, 3.1.2.21
   dodecanoyl-[ACP] + H2O => [ACP] + H+ + lauric acid  (cytosol)
   Genes: FASN

9226. dodecanoyl-[acyl-carrier-protein]:malonyl-[acyl-carrier-protein] C-acyltransferase (decarboxylating), EC 2.3.1.85, 2.3.1.41, 2.3.1.179
   dodecanoyl-[ACP] + H+ + malonyl-[ACP] => [ACP] + 3-oxotetradecanoyl-[ACP] + CO2  (cytosol)
   Genes: OXSM

9227. (3R)-3-hydroxytetradecanoyl-[acyl-carrier-protein]:NADP+ oxidoreductase, EC 2.3.1.85, 2.3.1.86, 1.1.1.100
   3-oxotetradecanoyl-[ACP] + H+ + NADPH => HMA + NADP+  (cytosol)
   Genes: FASN

9228. (3R)-3-hydroxytetradecanoyl-[acyl-carrier-protein]:NADP+ oxidoreductase (reversible), EC 2.3.1.85, 2.3.1.86, 1.1.1.100
   HMA + NADP+ => 3-oxotetradecanoyl-[ACP] + H+ + NADPH  (cytosol)
   Genes: FASN

9229. (3R)-3-hydroxytetradecanoyl-[acyl-carrier-protein] hydro-lyase, EC 2.3.1.85, 4.2.1.59
   HMA => (2E)-tetradecenoyl-[ACP] + H2O  (cytosol)
   Genes: FASN

9230. tetradecanoyl-[acp]:NADP+ trans-2-oxidoreductase, EC 2.3.1.85, 1.3.1.39
   (2E)-tetradecenoyl-[ACP] + H+ + NADPH => NADP+ + tetradecanoyl-[ACP]  (cytosol)
   Genes: FASN

9231. tetradecanoyl-[acyl-carrier protein] hydrolase, EC 3.1.2.14, 2.3.1.85
   H2O + tetradecanoyl-[ACP] => [ACP] + H+ + myristic acid  (cytosol)
   Genes: OLAH

9232. MAR00196_EXP_6, EC 6.2.1.3
   ATP + CoA + myristic acid => AMP + myristoyl-CoA + PPi  (cytosol)
   Genes: ACSL1

9233. MAR02281_EXP_1, EC 1.14.19.1
   H+ + myristoyl-CoA + NADPH + O2 => (9E)-tetradecenoyl-CoA + 2 H2O + NADP+  (cytosol)
   Genes: SCD

9234. MAR02281_EXP_2, EC 1.14.19.1
   H+ + myristoyl-CoA + NADPH + O2 => (9E)-tetradecenoyl-CoA + 2 H2O + NADP+  (cytosol)
   Genes: SCD5

9235. MAR02282_EXP_1, EC 1.14.19.1
   H+ + myristoyl-CoA + NADPH + O2 => (7Z)-tetradecenoyl-CoA + 2 H2O + NADP+  (cytosol)
   Genes: SCD

9236. MAR02282_EXP_2, EC 1.14.19.1
   H+ + myristoyl-CoA + NADPH + O2 => (7Z)-tetradecenoyl-CoA + 2 H2O + NADP+  (cytosol)
   Genes: SCD5

9237. MAR02284_EXP_1, EC 1.14.19.1
   H+ + myristoyl-CoA + NADPH + O2 => 5-tetradecenoyl-CoA + 2 H2O + NADP+  (cytosol)
   Genes: SCD

9238. MAR02284_EXP_2, EC 1.14.19.1
   H+ + myristoyl-CoA + NADPH + O2 => 5-tetradecenoyl-CoA + 2 H2O + NADP+  (cytosol)
   Genes: SCD5

9239. Tetradecanoyl-CoA:glycylpeptide N-tetradecanoyltransferase (reversible), EC 2.3.1.97
   glycylpeptide + myristoyl-CoA => CoA + N-tetradecanoylglycylpeptide  (cytosol)
   Genes: NMT1

9240. Tetradecanoyl-CoA:glycylpeptide N-tetradecanoyltransferase, EC 2.3.1.97
   CoA + N-tetradecanoylglycylpeptide => glycylpeptide + myristoyl-CoA  (cytosol)
   Genes: NMT1

9241. Tetradecanoyl-CoA:glycylpeptide N-tetradecanoyltransferase (reversible), EC 2.3.1.97
   glycylpeptide + myristoyl-CoA => CoA + N-tetradecanoylglycylpeptide  (cytosol)
   Genes: NMT2

9242. Tetradecanoyl-CoA:glycylpeptide N-tetradecanoyltransferase, EC 2.3.1.97
   CoA + N-tetradecanoylglycylpeptide => glycylpeptide + myristoyl-CoA  (cytosol)
   Genes: NMT2

9243. Desaturation of Myristic Acid to 9-Tetradecenoic Acid, EC 1.14.19.1
   H+ + myristoyl-CoA + NADH + O2 => 2 H2O + NAD+ + Tetradecenoyl Coenzyme A (N-C14:1)  (cytosol)
   Genes: FADS2

9244. Hydrolysis of Fatty Acyl Coenzyme A (14:1)
   H2O + Tetradecenoyl Coenzyme A (N-C14:1) => (9E)-tetradecenoic acid + CoA + H+  (cytosol)
   Genes: ACOT1

9245. MAR00200_EXP_7, EC 6.2.1.3
   (9E)-tetradecenoic acid + ATP + CoA => (9E)-tetradecenoyl-CoA + AMP + PPi  (cytosol)
   Genes: ACSL6

9246. MAR00200_EXP_8, EC 6.2.1.3
   (9E)-tetradecenoic acid + ATP + CoA => (9E)-tetradecenoyl-CoA + AMP + PPi  (cytosol)
   Genes: ACSL5

9247. MAR00196_EXP_7, EC 6.2.1.3
   ATP + CoA + myristic acid => AMP + myristoyl-CoA + PPi  (cytosol)
   Genes: ACSL6

9248. MAR00196_EXP_8, EC 6.2.1.3
   ATP + CoA + myristic acid => AMP + myristoyl-CoA + PPi  (cytosol)
   Genes: ACSL5

9249. MAR08037_EXP_1, EC 1.14.15.3
   H+ + myristic acid + NADPH + O2 => 14-hydroxytetradecanoic acid + H2O + NADP+  (cytosol)
   Genes: CYP4A22

9250. MAR08037_EXP_2, EC 1.14.15.3
   H+ + myristic acid + NADPH + O2 => 14-hydroxytetradecanoic acid + H2O + NADP+  (cytosol)
   Genes: CYP4A11

9251. tetradecanoyl-[acyl-carrier protein] hydrolase, EC 3.1.2.14, 2.3.1.85
   H2O + tetradecanoyl-[ACP] => [ACP] + H+ + myristic acid  (cytosol)
   Genes: FASN

9252. Tetradecanoyl-[acyl-carrier protein]:malonyl-[acyl-carrier-protein] C-acyltransferase (decarboxylating), EC 2.3.1.85, 2.3.1.41, 2.3.1.179
   H+ + malonyl-[ACP] + tetradecanoyl-[ACP] => [ACP] + 3-oxohexadecanoyl-[ACP] + CO2  (cytosol)
   Genes: OXSM

9253. (3R)-3-hydroxypalmitoyl-[acyl-carrier-protein]:NADP+ oxidoreductase, EC 2.3.1.85, 2.3.1.86, 1.1.1.100
   3-oxohexadecanoyl-[ACP] + H+ + NADPH => (R)-3-hydroxypalmitoyl-[ACP] + NADP+  (cytosol)
   Genes: FASN

9254. (3R)-3-hydroxypalmitoyl-[acyl-carrier-protein] hydro-lyase, EC 2.3.1.85, 4.2.1.59
   (R)-3-hydroxypalmitoyl-[ACP] => (2E)-hexadecenoyl-[ACP] + H2O  (cytosol)
   Genes: FASN

9255. hexadecanoyl-[acp]:NADP+ trans-2-oxidoreductase, EC 2.3.1.85, 1.3.1.39
   (2E)-hexadecenoyl-[ACP] + H+ + NADPH => hexadecanoyl-[ACP] + NADP+  (cytosol)
   Genes: FASN

9256. hexadecanoyl-[acyl-carrier protein] hydrolase, EC 3.1.2.14, 2.3.1.85
   H2O + hexadecanoyl-[ACP] => [ACP] + H+ + palmitate  (cytosol)
   Genes: OLAH

9257. Palmitate:CoA ligase (AMP-forming), EC 6.2.1.3
   ATP + CoA + palmitate => AMP + palmitoyl-CoA + PPi  (cytosol)
   Genes: ACSL6

9258. Palmitate:CoA ligase (AMP-forming), EC 6.2.1.3
   ATP + CoA + palmitate => AMP + palmitoyl-CoA + PPi  (cytosol)
   Genes: ACSL5

9259. Hexadecanoic acid:fatty acid omega-hydroxylase, EC 1.14.15.3
   H+ + NADPH + O2 + palmitate => 16-hydroxyhexadecanoic acid + H2O + NADP+  (cytosol)
   Genes: CYP4A22

9260. Fatty Acid Omega Oxidation (W-Ohc16->C16Dc)
   16-hydroxyhexadecanoic acid + H2O + 2 NAD+ => 3 H+ + 2 NADH + Hexadecanediocacid  (cytosol)
   Genes: ALDH3A2 and ADH5

9261. Hexadecanoic acid:fatty acid omega-hydroxylase, EC 1.14.15.3
   H+ + NADPH + O2 + palmitate => 16-hydroxyhexadecanoic acid + H2O + NADP+  (cytosol)
   Genes: CYP4A11

9262. MAR20016, EC 1.2.1.48
   2 H+ + NADH + palmitate => H2O + hexadecanal + NAD+  (cytosol)
   Genes: ALDH3B2

9263. MAR20016, EC 1.2.1.48
   2 H+ + NADH + palmitate => H2O + hexadecanal + NAD+  (cytosol)
   Genes: ALDH3B2

9264. MAR20016, EC 1.2.1.48
   2 H+ + NADH + palmitate => H2O + hexadecanal + NAD+  (cytosol)
   Genes: ALDH3B1

9265. MAR20016, EC 1.2.1.48
   2 H+ + NADH + palmitate => H2O + hexadecanal + NAD+  (cytosol)
   Genes: ALDH3A2

9266. hexadecanoyl-[acyl-carrier protein] hydrolase, EC 3.1.2.14, 2.3.1.85
   H2O + hexadecanoyl-[ACP] => [ACP] + H+ + palmitate  (cytosol)
   Genes: FASN

9267. 3-Oxoacyl-Acp Synthase, Mitochondrial Polyunsaturated Fatty Acid Biosynthesis, EC 2.3.1.85
   H+ + hexadecanoyl-[ACP] + malonyl-[ACP] => [ACP] + CO2 + 3-Oxostearoyl-ACP  (cytosol)
   Genes: OXSM

9268. Fatty Acid Synthase Polyunsaturated Fatty Acid Biosynthesis, EC 2.3.1.85
   H+ + NADPH + 3-Oxostearoyl-ACP => NADP+ + 3-Hydroxystearoyl-ACP  (cytosol)
   Genes: FASN

9269. Fatty Acid Synthase Polyunsaturated Fatty Acid Biosynthesis, EC 2.3.1.85
   3-Hydroxystearoyl-ACP => H2O + (2E)-Octadecenoyl-ACP  (cytosol)
   Genes: FASN

9270. Fatty Acid Synthase Polyunsaturated Fatty Acid Biosynthesis, EC 2.3.1.85
   H+ + NADPH + (2E)-Octadecenoyl-ACP => NADP+ + Stearoyl-ACP  (cytosol)
   Genes: FASN

9271. Oleoyl-Acp Hydrolase, EC 2.3.1.85
   H2O + Stearoyl-ACP => [ACP] + H+ + stearate  (cytosol)
   Genes: OLAH

9272. Tetradecanoyl-[acyl-carrier protein]:malonyl-[acyl-carrier-protein] C-acyltransferase (decarboxylating), EC 2.3.1.85, 2.3.1.41, 2.3.1.179
   H+ + malonyl-[ACP] + tetradecanoyl-[ACP] => [ACP] + 3-oxohexadecanoyl-[ACP] + CO2  (cytosol)
   Genes: FASN

9273. dodecanoyl-[acyl-carrier-protein]:malonyl-[acyl-carrier-protein] C-acyltransferase (decarboxylating), EC 2.3.1.85, 2.3.1.41, 2.3.1.179
   dodecanoyl-[ACP] + H+ + malonyl-[ACP] => [ACP] + 3-oxotetradecanoyl-[ACP] + CO2  (cytosol)
   Genes: FASN

9274. Decanoyl-[acyl-carrier protein]:malonyl-[acyl-carrier-protein] C-acyltransferase (decarboxylating), EC 2.3.1.85, 2.3.1.41, 2.3.1.179
   decanoyl-[ACP] + H+ + malonyl-[ACP] => [ACP] + 3-oxododecanoyl-[ACP] + CO2  (cytosol)
   Genes: FASN

9275. Octanoyl-[acyl-carrier protein]:malonyl-[acyl-carrier-protein] C-acyltransferase (decarboxylating), EC 2.3.1.85, 2.3.1.41, 2.3.1.179
   H+ + malonyl-[ACP] + octanoyl-[ACP] => [ACP] + 3-oxodecanoyl-[ACP] + CO2  (cytosol)
   Genes: FASN

9276. hexanoyl-[acyl-carrier protein]:malonyl-[acyl-carrier-protein] C-acyltransferase (decarboxylating), EC 2.3.1.85, 2.3.1.41, 2.3.1.179
   H+ + hexanoyl-[ACP] + malonyl-[ACP] => [ACP] + 3-oxooctanoyl-[ACP] + CO2  (cytosol)
   Genes: FASN

9277. butyryl-[acyl-carrier protein]:malonyl-[acyl-carrier-protein] C-acyltransferase (decarboxylating), EC 2.3.1.85, 2.3.1.41, 2.3.1.179
   butyryl-[ACP] + H+ + malonyl-[ACP] => [ACP] + 3-oxohexanoyl-[ACP] + CO2  (cytosol)
   Genes: FASN

9278. MAR02232, EC 2.3.1.85
   H+ + malonyl-[ACP] + pentanoyl-[ACP] => [ACP] + 3-oxoheptanoyl-[ACP] + CO2  (cytosol)
   Genes: FASN

9279. MAR02233, EC 2.3.1.85
   3-oxoheptanoyl-[ACP] + H+ + NADPH => 3-hydroxyheptanoyl-[ACP] + NADP+  (cytosol)
   Genes: FASN

9280. MAR02234, EC 2.3.1.85
   3-hydroxyheptanoyl-[ACP] => (2E)-heptenoyl-[ACP] + H2O  (cytosol)
   Genes: FASN

9281. MAR02235, EC 2.3.1.85
   (2E)-heptenoyl-[ACP] + H+ + NADPH => heptanoyl-[ACP] + NADP+  (cytosol)
   Genes: FASN

9282. MAR02236, EC 2.3.1.85
   H+ + heptanoyl-[ACP] + malonyl-[ACP] => [ACP] + 3-oxononanoyl-[ACP] + CO2  (cytosol)
   Genes: FASN

9283. MAR02237, EC 2.3.1.85
   3-oxononanoyl-[ACP] + H+ + NADPH => 3-hydroxynonanoyl-[ACP] + NADP+  (cytosol)
   Genes: FASN

9284. MAR02238, EC 2.3.1.85
   3-hydroxynonanoyl-[ACP] => (2E)-nonenoyl-[ACP] + H2O  (cytosol)
   Genes: FASN

9285. MAR02239, EC 2.3.1.85
   (2E)-nonenoyl-[ACP] + H+ + NADPH => NADP+ + nonanoyl-[ACP]  (cytosol)
   Genes: FASN

9286. MAR02240, EC 2.3.1.85
   H+ + malonyl-[ACP] + nonanoyl-[ACP] => [ACP] + 3-oxoundecanoyl-[ACP] + CO2  (cytosol)
   Genes: FASN

9287. MAR02241, EC 2.3.1.85
   3-oxoundecanoyl-[ACP] + H+ + NADPH => 3-hydroxyundecanoyl-[ACP] + NADP+  (cytosol)
   Genes: FASN

9288. MAR02242, EC 2.3.1.85
   3-hydroxyundecanoyl-[ACP] => (2E)-undecenoyl-[ACP] + H2O  (cytosol)
   Genes: FASN

9289. MAR02243, EC 2.3.1.85
   (2E)-undecenoyl-[ACP] + H+ + NADPH => NADP+ + undecanoyl-[ACP]  (cytosol)
   Genes: FASN

9290. MAR02244, EC 2.3.1.85
   H+ + malonyl-[ACP] + undecanoyl-[ACP] => [ACP] + 3-oxotridecanoyl-[ACP] + CO2  (cytosol)
   Genes: FASN

9291. MAR02245, EC 2.3.1.85
   3-oxotridecanoyl-[ACP] + H+ + NADPH => 3-hydroxytridecanoyl-[ACP] + NADP+  (cytosol)
   Genes: FASN

9292. MAR02246, EC 2.3.1.85
   3-hydroxytridecanoyl-[ACP] => (2E)-tridecenoyl-[ACP] + H2O  (cytosol)
   Genes: FASN

9293. MAR02247, EC 2.3.1.85
   (2E)-tridecenoyl-[ACP] + H+ + NADPH => NADP+ + tridecanoyl-[ACP]  (cytosol)
   Genes: FASN

9294. MAR02248_EXP_1, EC 3.1.2.14, 2.3.1.85
   H2O + tridecanoyl-[ACP] => [ACP] + H+ + tridecylic acid  (cytosol)
   Genes: OLAH

9295. MAR00192_EXP_1, EC 6.2.1.3
   ATP + CoA + tridecylic acid => AMP + PPi + tridecanoyl-CoA  (cytosol)
   Genes: ACSL4

9296. Tridecanoyl-CoA hydrolase, EC 3.1.2.2
   H2O + tridecanoyl-CoA => CoA + H+ + tridecylic acid  (cytosol)
   Genes: ACOT1

9297. MAR00192_EXP_2, EC 6.2.1.3
   ATP + CoA + tridecylic acid => AMP + PPi + tridecanoyl-CoA  (cytosol)
   Genes: ACSBG1

9298. Tridecanoyl-CoA hydrolase, EC 3.1.2.2
   H2O + tridecanoyl-CoA => CoA + H+ + tridecylic acid  (cytosol)
   Genes: ACOT7

9299. MAR00192_EXP_3, EC 6.2.1.3
   ATP + CoA + tridecylic acid => AMP + PPi + tridecanoyl-CoA  (cytosol)
   Genes: ACSL3

9300. Tridecanoyl-CoA hydrolase, EC 3.1.2.2
   H2O + tridecanoyl-CoA => CoA + H+ + tridecylic acid  (cytosol)
   Genes: BAAT

9301. MAR00192_EXP_4, EC 6.2.1.3
   ATP + CoA + tridecylic acid => AMP + PPi + tridecanoyl-CoA  (cytosol)
   Genes: ACSBG2

9302. Tridecanoyl-CoA hydrolase, EC 3.1.2.2
   H2O + tridecanoyl-CoA => CoA + H+ + tridecylic acid  (cytosol)
   Genes: ACOT13

9303. MAR00192_EXP_5, EC 6.2.1.3
   ATP + CoA + tridecylic acid => AMP + PPi + tridecanoyl-CoA  (cytosol)
   Genes: SLC27A2

9304. MAR00192_EXP_6, EC 6.2.1.3
   ATP + CoA + tridecylic acid => AMP + PPi + tridecanoyl-CoA  (cytosol)
   Genes: ACSL1

9305. MAR00192_EXP_7, EC 6.2.1.3
   ATP + CoA + tridecylic acid => AMP + PPi + tridecanoyl-CoA  (cytosol)
   Genes: ACSL6

9306. MAR00192_EXP_8, EC 6.2.1.3
   ATP + CoA + tridecylic acid => AMP + PPi + tridecanoyl-CoA  (cytosol)
   Genes: ACSL5

9307. MAR02248_EXP_2, EC 3.1.2.14, 2.3.1.85
   H2O + tridecanoyl-[ACP] => [ACP] + H+ + tridecylic acid  (cytosol)
   Genes: FASN

9308. MAR02249, EC 2.3.1.85
   H+ + malonyl-[ACP] + tridecanoyl-[ACP] => [ACP] + 3-oxopentadecanoyl-[ACP] + CO2  (cytosol)
   Genes: FASN

9309. MAR02250, EC 2.3.1.85
   3-oxopentadecanoyl-[ACP] + H+ + NADPH => 3-hydroxypentadecanoyl-[ACP] + NADP+  (cytosol)
   Genes: FASN

9310. MAR02251, EC 2.3.1.85
   3-hydroxypentadecanoyl-[ACP] => (2E)-pentadecenoyl-[ACP] + H2O  (cytosol)
   Genes: FASN

9311. MAR02252, EC 2.3.1.85
   (2E)-pentadecenoyl-[ACP] + H+ + NADPH => NADP+ + pentadecanoyl-[ACP]  (cytosol)
   Genes: FASN

9312. MAR02253_EXP_1, EC 3.1.2.14, 2.3.1.85
   H2O + pentadecanoyl-[ACP] => [ACP] + H+ + pentadecylic acid  (cytosol)
   Genes: OLAH

9313. MAR00213_EXP_1, EC 6.2.1.3
   ATP + CoA + pentadecylic acid => AMP + pentadecanoyl-CoA + PPi  (cytosol)
   Genes: ACSL4

9314. Pentadecanoyl-CoA hydrolase, EC 3.1.2.2
   H2O + pentadecanoyl-CoA => CoA + H+ + pentadecylic acid  (cytosol)
   Genes: ACOT1

9315. MAR00213_EXP_2, EC 6.2.1.3
   ATP + CoA + pentadecylic acid => AMP + pentadecanoyl-CoA + PPi  (cytosol)
   Genes: ACSBG1

9316. Pentadecanoyl-CoA hydrolase, EC 3.1.2.2
   H2O + pentadecanoyl-CoA => CoA + H+ + pentadecylic acid  (cytosol)
   Genes: ACOT7

9317. MAR00213_EXP_3, EC 6.2.1.3
   ATP + CoA + pentadecylic acid => AMP + pentadecanoyl-CoA + PPi  (cytosol)
   Genes: ACSL3

9318. Pentadecanoyl-CoA hydrolase, EC 3.1.2.2
   H2O + pentadecanoyl-CoA => CoA + H+ + pentadecylic acid  (cytosol)
   Genes: BAAT

9319. MAR00213_EXP_4, EC 6.2.1.3
   ATP + CoA + pentadecylic acid => AMP + pentadecanoyl-CoA + PPi  (cytosol)
   Genes: ACSBG2

9320. Pentadecanoyl-CoA hydrolase, EC 3.1.2.2
   H2O + pentadecanoyl-CoA => CoA + H+ + pentadecylic acid  (cytosol)
   Genes: ACOT13

9321. MAR00213_EXP_5, EC 6.2.1.3
   ATP + CoA + pentadecylic acid => AMP + pentadecanoyl-CoA + PPi  (cytosol)
   Genes: SLC27A2

9322. Pentadecanoyl-CoA hydrolase, EC 3.1.2.2
   H2O + pentadecanoyl-CoA => CoA + H+ + pentadecylic acid  (cytosol)
   Genes: THEM4

9323. MAR00213_EXP_6, EC 6.2.1.3
   ATP + CoA + pentadecylic acid => AMP + pentadecanoyl-CoA + PPi  (cytosol)
   Genes: ACSL1

9324. MAR00213_EXP_7, EC 6.2.1.3
   ATP + CoA + pentadecylic acid => AMP + pentadecanoyl-CoA + PPi  (cytosol)
   Genes: ACSL6

9325. MAR00213_EXP_8, EC 6.2.1.3
   ATP + CoA + pentadecylic acid => AMP + pentadecanoyl-CoA + PPi  (cytosol)
   Genes: ACSL5

9326. MAR02253_EXP_2, EC 3.1.2.14, 2.3.1.85
   H2O + pentadecanoyl-[ACP] => [ACP] + H+ + pentadecylic acid  (cytosol)
   Genes: FASN

9327. MAR02254, EC 2.3.1.85
   H+ + malonyl-[ACP] + pentadecanoyl-[ACP] => [ACP] + 3-oxoheptadecanoyl-[ACP] + CO2  (cytosol)
   Genes: FASN

9328. MAR02255, EC 2.3.1.85
   3-oxoheptadecanoyl-[ACP] + H+ + NADPH => 3-hydroxyheptadecanoyl-[ACP] + NADP+  (cytosol)
   Genes: FASN

9329. MAR02256, EC 2.3.1.85
   3-hydroxyheptadecanoyl-[ACP] => (2E)-heptadecenoyl-[ACP] + H2O  (cytosol)
   Genes: FASN

9330. MAR02257, EC 2.3.1.85
   (2E)-heptadecenoyl-[ACP] + H+ + NADPH => heptadecanoyl-[ACP] + NADP+  (cytosol)
   Genes: FASN

9331. MAR02258_EXP_1, EC 3.1.2.14, 2.3.1.85
   H2O + heptadecanoyl-[ACP] => [ACP] + H+ + margaric acid  (cytosol)
   Genes: OLAH

9332. MAR00237_EXP_6, EC 6.2.1.3
   ATP + CoA + margaric acid => AMP + heptadecanoyl-CoA + PPi  (cytosol)
   Genes: ACSL1

9333. MAR00237_EXP_7, EC 6.2.1.3
   ATP + CoA + margaric acid => AMP + heptadecanoyl-CoA + PPi  (cytosol)
   Genes: ACSL6

9334. MAR00237_EXP_8, EC 6.2.1.3
   ATP + CoA + margaric acid => AMP + heptadecanoyl-CoA + PPi  (cytosol)
   Genes: ACSL5

9335. MAR02258_EXP_2, EC 3.1.2.14, 2.3.1.85
   H2O + heptadecanoyl-[ACP] => [ACP] + H+ + margaric acid  (cytosol)
   Genes: FASN

9336. (3R)-3-hydroxybutanoyl-[acyl-carrier protein]:NADP+ oxidoreductase, EC 2.3.1.85, 2.3.1.86, 1.1.1.100
   acetoacetyl-[ACP] + H+ + NADPH => (R)-3-hydroxybutanoyl-[ACP] + NADP+  (cytosol)
   Genes: FASN

9337. (3R)-3-hydroxybutanoyl-[acyl-carrier-protein] hydro-lyase, EC 2.3.1.85, 4.2.1.59
   (R)-3-hydroxybutanoyl-[ACP] => but-2-enoyl-[ACP] + H2O  (cytosol)
   Genes: FASN

9338. butyryl-[acp]:NADP+ trans-2-oxidoreductase, EC 2.1.3.85, 1.3.1.39
   but-2-enoyl-[ACP] + H+ + NADPH => butyryl-[ACP] + NADP+  (cytosol)
   Genes: PECR

9339. butyryl-[acp]:NADP+ trans-2-oxidoreductase, EC 2.1.3.85, 1.3.1.39
   but-2-enoyl-[ACP] + H+ + NADPH => butyryl-[ACP] + NADP+  (cytosol)
   Genes: MECR

9340. butyryl-[acp]:NADP+ trans-2-oxidoreductase, EC 2.1.3.85, 1.3.1.39
   but-2-enoyl-[ACP] + H+ + NADPH => butyryl-[ACP] + NADP+  (cytosol)
   Genes: FASN

9341. MAR00397_EXP_1, EC 6.2.1.3
   ATP + CoA + linoleate => AMP + linoleoyl-CoA + PPi  (cytosol)
   Genes: ACSL4

9342. Fatty Acyl Coenzyme A Desaturase (N-C18:2CoA -> N-C18:3CoA), EC 1.14.99.25
   H+ + linoleoyl-CoA + NADH + O2 => gamma-linolenoyl-CoA + 2 H2O + NAD+  (cytosol)
   Genes: FADS2

9343. Fatty Acyl Coenzyme A Desaturase (N-C18:2CoA -> N-C18:3CoA), EC 1.14.99.25
   H+ + linoleoyl-CoA + NADH + O2 => gamma-linolenoyl-CoA + 2 H2O + NAD+  (cytosol)
   Genes: FADS1

9344. Linoleoyl-CoA hydrolase, EC 3.1.2.2
   H2O + linoleoyl-CoA => CoA + H+ + linoleate  (cytosol)
   Genes: ACOT1

9345. MAR00397_EXP_2, EC 6.2.1.3
   ATP + CoA + linoleate => AMP + linoleoyl-CoA + PPi  (cytosol)
   Genes: ACSBG1

9346. Linoleoyl-CoA hydrolase, EC 3.1.2.2
   H2O + linoleoyl-CoA => CoA + H+ + linoleate  (cytosol)
   Genes: ACOT7

9347. MAR00397_EXP_3, EC 6.2.1.3
   ATP + CoA + linoleate => AMP + linoleoyl-CoA + PPi  (cytosol)
   Genes: ACSL3

9348. Linoleoyl-CoA hydrolase, EC 3.1.2.2
   H2O + linoleoyl-CoA => CoA + H+ + linoleate  (cytosol)
   Genes: BAAT

9349. MAR00397_EXP_4, EC 6.2.1.3
   ATP + CoA + linoleate => AMP + linoleoyl-CoA + PPi  (cytosol)
   Genes: ACSBG2

9350. Linoleoyl-CoA hydrolase, EC 3.1.2.2
   H2O + linoleoyl-CoA => CoA + H+ + linoleate  (cytosol)
   Genes: ACOT13

9351. MAR00397_EXP_5, EC 6.2.1.3
   ATP + CoA + linoleate => AMP + linoleoyl-CoA + PPi  (cytosol)
   Genes: SLC27A2